rosmarinic acid biosynthesis II in Phenylobacterium zucineum
Subsystem of Phenylobacterium-zucineum (paromita98/RECONSTRUCTION-OF-GENOME-SCALE-METABOLIC-MODEL), a genome-scale metabolic model of Phenylobacterium zucineum. It holds 5 reactions and 1 gene.

reaction | equation | compartment | EC | gene rule | PMID
rxn00997_c0: Phenyllactate:NAD+ oxidoreductase | NAD + PLCT <-> H+ + NADH + Phenylpyruvate | cytosol | 1.1.1.110, 1.1.1.222 | - | -
rxn00998_c0: Phenyllactate:NADP+ oxidoreductase | NADP + PLCT <-> H+ + NADPH + Phenylpyruvate | cytosol | 1.1.1.110, 1.1.1.222 | - | -
rxn01496_c0: 3,4-Dihydroxy-L-phenylalanine:2-oxoglutarate aminotransferase | 2-Oxoglutarate + L-Dopa <-> L-Glutamate + 3-(3,4-Dihydroxyphenyl)pyruvate | cytosol | 2.6.1.49 | NC_011144_1_2827533_2826115 | -
rxn02392_c0: 4-hydroxyphenyllactate:NAD+ oxidoreductase | NAD + HPL <-> H+ + NADH + p-hydroxyphenylpyruvate | cytosol | 1.1.1.110, 1.1.1.222 | - | -
rxn02394_c0: 4-Hydroxyphenyllactate:NADP+ oxidoreductase | NADP + HPL <-> H+ + NADPH + p-hydroxyphenylpyruvate | cytosol | 1.1.1.110, 1.1.1.222 | - | -